16bestgem Phytophthora infestans: adenosine deoxyribonucleotides de novo biosynthesis II
Organism: Phytophthora infestans
3 reactions and 19 genes.

reaction | equation | compartment | EC | gene rule | PMID
ADPREDUCT-RXN: ADP reductase | ADP + a reduced thioredoxin -> dADP + an oxidized thioredoxin + H2O | cytosol | - | (PITG_03347T0 and PITG_15659T0) or (PITG_05998T0) or (PITG_02087T0) or (PITG_20061T0) | -
DADPKIN-RXN: ATP:nucleoside-diphosphate phosphatransferase | ATP + dADP -> ADP + dATP | cytosol | - | (PITG_09596T0) or (PITG_09092T0) or (PITG_08761T0) or (PITG_10077T0) or (PITG_03634T0) or (PITG_03296T0) or (PITG_20115T0) or (PITG_05998T0) or (PITG_20285T0) or (PITG_00765T0) or (PITG_05709T0 and PITG_18386T0 and PITG_05714T0 and PITG_18377T0 and PITG_12272T0) | -
RXN0-747 | ADP + a reduced NrdH glutaredoxin-like protein -> dADP + an oxidized NrdH glutaredoxin-like protein + H2O | cytosol | - | (PITG_05998T0) or (PITG_03347T0 and PITG_15659T0) | -

Genes: PITG_03347T0, PITG_15659T0, PITG_05998T0, PITG_02087T0, PITG_20061T0, PITG_09596T0, PITG_09092T0, PITG_08761T0, PITG_10077T0, PITG_03634T0, PITG_03296T0, PITG_20115T0, PITG_20285T0, PITG_00765T0, PITG_05709T0, PITG_18386T0, PITG_05714T0, PITG_18377T0, PITG_12272T0